A KEGG organism pathway
Organism: Lactobacillus delbrueckii subsp. bulgaricus ATCC BAA-365 (Prokaryotes > Bacteria > Bacilli > Lactobacillus)
Projected from a reference pathway through KEGG orthologs, so not all of it need apply to this organism.

Reactions
Cys-Gly => Glycine + L-Cysteine. Cys-Gly + H2O <=> L-Cysteine + Glycine (R00899, EC 3.4.11.2). Catalysed by aminopeptidase N: LBUL_1922.
R-S-Cysteinylglycine => S-Substituted L-cysteine + Glycine. R-S-Cysteinylglycine + H2O <=> S-Substituted L-cysteine + Glycine (R04951, EC 3.4.11.2). Catalysed by aminopeptidase N: LBUL_1922.
NADP+ => NADPH. 6-Phospho-D-gluconate + NADP+ <=> D-Ribulose 5-phosphate + CO2 + NADPH + H+ (R01528, EC 1.1.1.44). Catalysed by 6-phosphogluconate dehydrogenase: LBUL_2033.
NADP+ => NADPH. beta-D-Glucose 6-phosphate + NADP+ <=> D-Glucono-1,5-lactone 6-phosphate + NADPH + H+ (R02736, EC 1.1.1.363, 1.1.1.49). Catalysed by glucose-6-phosphate 1-dehydrogenase: LBUL_1490.
L-Ornithine => Putrescine. L-Ornithine <=> Putrescine + CO2 (R00670, EC 4.1.1.17). Catalysed by ornithine decarboxylase: LBUL_0489, LBUL_1645.

The pathway described above: Glutathione metabolism - Lactobacillus delbrueckii subsp. bulgaricus ATCC BAA-365
KEGG pathway lbu00480
Class: Metabolism > Metabolism of other amino acids
